# Fatty acid metabolism - Capsicum annuum (peppers)
KEGG pathway cann01212
Organism: Capsicum annuum (peppers) (Eukaryotes > Plants > Eudicots > Nightshade family)
Derived from the reference map by orthology, which does not show that the pathway is active here.
Class: Pathway map

Fatty acid biosynthesis, elongation (module M00083, complete in this genome):
Step 1: Acetyl-[acyl-carrier protein] + Malonyl-[acyl-carrier protein] => Acetoacetyl-[acp]. Acetyl-[acyl-carrier protein] + Malonyl-[acyl-carrier protein] <=> Acetoacetyl-[acp] + CO2 + Acyl-carrier protein (R04355, EC 2.3.1.179). Catalysed by 3-oxoacyl-[acyl-carrier-protein] synthase II: 107840885, 107853744, 107859130, 107861685, 107864098, 107864105, 107864113, 107873593, 107878191, 124892631.
Step 2: Acetoacetyl-[acp] => (3R)-3-Hydroxybutanoyl-[acyl-carrier protein]. (3R)-3-Hydroxybutanoyl-[acyl-carrier protein] + NADP+ <=> Acetoacetyl-[acp] + NADPH + H+ (R04533, EC 1.1.1.100). Catalysed by 3-oxoacyl-[acyl-carrier protein] reductase: 107875809, 107875870, 107875940, 107875941.
Step 3: (3R)-3-Hydroxybutanoyl-[acyl-carrier protein] => But-2-enoyl-[acyl-carrier protein]. (3R)-3-Hydroxybutanoyl-[acyl-carrier protein] <=> But-2-enoyl-[acyl-carrier protein] + H2O (R04428, EC 4.2.1.59). Catalysed by 3-hydroxyacyl-[acyl-carrier-protein] dehydratase: 107840026.
Step 4: But-2-enoyl-[acyl-carrier protein] => Butyryl-[acp]. Butyryl-[acp] + NAD+ <=> But-2-enoyl-[acyl-carrier protein] + NADH + H+ (R04429, EC 1.3.1.9). Catalysed by enoyl-[acyl-carrier protein] reductase I: 107843945, 107873565. Alternatively: Butyryl-[acp] + NADP+ <=> But-2-enoyl-[acyl-carrier protein] + NADPH + H+ (R04430, EC 1.3.1.10, 1.3.1.-). Catalysed by enoyl-[acyl-carrier protein] reductase I: 107843945, 107873565; mitochondrial enoyl-[acyl-carrier protein] reductase / trans-2-enoyl-CoA reductase: 107846861, 107848020, 107848301, 107848302.
Step 5: Butyryl-[acp] + Malonyl-[acyl-carrier protein] => 3-Oxohexanoyl-[acp]. Butyryl-[acp] + Malonyl-[acyl-carrier protein] <=> 3-Oxohexanoyl-[acp] + CO2 + Acyl-carrier protein (R04952, EC 2.3.1.179). Catalysed by 3-oxoacyl-[acyl-carrier-protein] synthase II: 107840885, 107853744, 107859130, 107861685, 107864098, 107864105, 107864113, 107873593, 107878191, 124892631.
Step 6: 3-Oxohexanoyl-[acp] => (3R)-3-Hydroxyhexanoyl-[acyl-carrier protein]. (3R)-3-Hydroxyhexanoyl-[acyl-carrier protein] + NADP+ <=> 3-Oxohexanoyl-[acp] + NADPH + H+ (R04953, EC 1.1.1.100). Catalysed by 3-oxoacyl-[acyl-carrier protein] reductase: 107875809, 107875870, 107875940, 107875941.
Step 7: (3R)-3-Hydroxyhexanoyl-[acyl-carrier protein] => trans-Hex-2-enoyl-[acp]. (3R)-3-Hydroxyhexanoyl-[acyl-carrier protein] <=> trans-Hex-2-enoyl-[acp] + H2O (R04954, EC 4.2.1.59). Catalysed by 3-hydroxyacyl-[acyl-carrier-protein] dehydratase: 107840026.
Step 8: trans-Hex-2-enoyl-[acp] => Hexanoyl-[acp]. Hexanoyl-[acp] + NAD+ <=> trans-Hex-2-enoyl-[acp] + NADH + H+ (R04955, EC 1.3.1.9). Catalysed by enoyl-[acyl-carrier protein] reductase I: 107843945, 107873565. Alternatively: Hexanoyl-[acp] + NADP+ <=> trans-Hex-2-enoyl-[acp] + NADPH + H+ (R04956, EC 1.3.1.10, 1.3.1.-). Catalysed by enoyl-[acyl-carrier protein] reductase I: 107843945, 107873565; mitochondrial enoyl-[acyl-carrier protein] reductase / trans-2-enoyl-CoA reductase: 107846861, 107848020, 107848301, 107848302.
Step 9: Hexanoyl-[acp] + Malonyl-[acyl-carrier protein] => 3-Oxooctanoyl-[acp]. Hexanoyl-[acp] + Malonyl-[acyl-carrier protein] <=> 3-Oxooctanoyl-[acp] + CO2 + Acyl-carrier protein (R04957, EC 2.3.1.179). Catalysed by 3-oxoacyl-[acyl-carrier-protein] synthase II: 107840885, 107853744, 107859130, 107861685, 107864098, 107864105, 107864113, 107873593, 107878191, 124892631.
Step 10: 3-Oxooctanoyl-[acp] => (3R)-3-Hydroxyoctanoyl-[acyl-carrier protein]. (3R)-3-Hydroxyoctanoyl-[acyl-carrier protein] + NADP+ <=> 3-Oxooctanoyl-[acp] + NADPH + H+ (R04536, EC 1.1.1.100). Catalysed by 3-oxoacyl-[acyl-carrier protein] reductase: 107875809, 107875870, 107875940, 107875941.
Step 11: (3R)-3-Hydroxyoctanoyl-[acyl-carrier protein] => trans-Oct-2-enoyl-[acp]. (3R)-3-Hydroxyoctanoyl-[acyl-carrier protein] <=> trans-Oct-2-enoyl-[acp] + H2O (R04537, EC 4.2.1.59). Catalysed by 3-hydroxyacyl-[acyl-carrier-protein] dehydratase: 107840026.
Step 12: trans-Oct-2-enoyl-[acp] => Octanoyl-[acp]. Octanoyl-[acp] + NAD+ <=> trans-Oct-2-enoyl-[acp] + NADH + H+ (R04958, EC 1.3.1.9). Catalysed by enoyl-[acyl-carrier protein] reductase I: 107843945, 107873565. Alternatively: Octanoyl-[acp] + NADP+ <=> trans-Oct-2-enoyl-[acp] + NADPH + H+ (R04959, EC 1.3.1.10, 1.3.1.-). Catalysed by enoyl-[acyl-carrier protein] reductase I: 107843945, 107873565; mitochondrial enoyl-[acyl-carrier protein] reductase / trans-2-enoyl-CoA reductase: 107846861, 107848020, 107848301, 107848302.
Step 13: Octanoyl-[acp] + Malonyl-[acyl-carrier protein] => 3-Oxodecanoyl-[acp]. Octanoyl-[acp] + Malonyl-[acyl-carrier protein] <=> 3-Oxodecanoyl-[acp] + CO2 + Acyl-carrier protein (R04960, EC 2.3.1.179). Catalysed by 3-oxoacyl-[acyl-carrier-protein] synthase II: 107840885, 107853744, 107859130, 107861685, 107864098, 107864105, 107864113, 107873593, 107878191, 124892631.
Step 14: 3-Oxodecanoyl-[acp] => (3R)-3-Hydroxydecanoyl-[acyl-carrier protein]. (3R)-3-Hydroxydecanoyl-[acyl-carrier protein] + NADP+ <=> 3-Oxodecanoyl-[acp] + NADPH (R04534, EC 1.1.1.100). Catalysed by 3-oxoacyl-[acyl-carrier protein] reductase: 107875809, 107875870, 107875940, 107875941.
Step 15: (3R)-3-Hydroxydecanoyl-[acyl-carrier protein] => trans-Dec-2-enoyl-[acp]. (3R)-3-Hydroxydecanoyl-[acyl-carrier protein] <=> trans-Dec-2-enoyl-[acp] + H2O (R04535, EC 4.2.1.59). Catalysed by 3-hydroxyacyl-[acyl-carrier-protein] dehydratase: 107840026.
Step 16: trans-Dec-2-enoyl-[acp] => Decanoyl-[acp]. Decanoyl-[acp] + NAD+ <=> trans-Dec-2-enoyl-[acp] + NADH + H+ (R04961, EC 1.3.1.9). Catalysed by enoyl-[acyl-carrier protein] reductase I: 107843945, 107873565. Alternatively: Decanoyl-[acp] + NADP+ <=> trans-Dec-2-enoyl-[acp] + NADPH + H+ (R04962, EC 1.3.1.10, 1.3.1.-). Catalysed by enoyl-[acyl-carrier protein] reductase I: 107843945, 107873565; mitochondrial enoyl-[acyl-carrier protein] reductase / trans-2-enoyl-CoA reductase: 107846861, 107848020, 107848301, 107848302.
Step 17: Decanoyl-[acp] + Malonyl-[acyl-carrier protein] => 3-Oxododecanoyl-[acp]. Decanoyl-[acp] + Malonyl-[acyl-carrier protein] <=> 3-Oxododecanoyl-[acp] + CO2 + Acyl-carrier protein (R04963, EC 2.3.1.179). Catalysed by 3-oxoacyl-[acyl-carrier-protein] synthase II: 107840885, 107853744, 107859130, 107861685, 107864098, 107864105, 107864113, 107873593, 107878191, 124892631.
Step 18: 3-Oxododecanoyl-[acp] => (3R)-3-Hydroxydodecanoyl-[acyl-carrier protein]. (3R)-3-Hydroxydodecanoyl-[acyl-carrier protein] + NADP+ <=> 3-Oxododecanoyl-[acp] + NADPH + H+ (R04964, EC 1.1.1.100). Catalysed by 3-oxoacyl-[acyl-carrier protein] reductase: 107875809, 107875870, 107875940, 107875941.
Step 19: (3R)-3-Hydroxydodecanoyl-[acyl-carrier protein] => trans-Dodec-2-enoyl-[acp]. (3R)-3-Hydroxydodecanoyl-[acyl-carrier protein] <=> trans-Dodec-2-enoyl-[acp] + H2O (R04965, EC 4.2.1.59). Catalysed by 3-hydroxyacyl-[acyl-carrier-protein] dehydratase: 107840026.
Step 20: trans-Dodec-2-enoyl-[acp] => Dodecanoyl-[acyl-carrier protein]. Dodecanoyl-[acyl-carrier protein] + NAD+ <=> trans-Dodec-2-enoyl-[acp] + NADH + H+ (R04724, EC 1.3.1.9). Catalysed by enoyl-[acyl-carrier protein] reductase I: 107843945, 107873565. Alternatively: Dodecanoyl-[acyl-carrier protein] + NADP+ <=> trans-Dodec-2-enoyl-[acp] + NADPH + H+ (R04725, EC 1.3.1.10, 1.3.1.-). Catalysed by enoyl-[acyl-carrier protein] reductase I: 107843945, 107873565; mitochondrial enoyl-[acyl-carrier protein] reductase / trans-2-enoyl-CoA reductase: 107846861, 107848020, 107848301, 107848302.
Step 21: Dodecanoyl-[acyl-carrier protein] + Malonyl-[acyl-carrier protein] => 3-Oxotetradecanoyl-[acp]. Dodecanoyl-[acyl-carrier protein] + Malonyl-[acyl-carrier protein] <=> 3-Oxotetradecanoyl-[acp] + CO2 + Acyl-carrier protein (R04726, EC 2.3.1.179). Catalysed by 3-oxoacyl-[acyl-carrier-protein] synthase II: 107840885, 107853744, 107859130, 107861685, 107864098, 107864105, 107864113, 107873593, 107878191, 124892631.
Step 22: 3-Oxotetradecanoyl-[acp] => (3R)-3-Hydroxytetradecanoyl-[acyl-carrier protein]. (3R)-3-Hydroxytetradecanoyl-[acyl-carrier protein] + NADP+ <=> 3-Oxotetradecanoyl-[acp] + NADPH + H+ (R04566, EC 1.1.1.100). Catalysed by 3-oxoacyl-[acyl-carrier protein] reductase: 107875809, 107875870, 107875940, 107875941.
Step 23: (3R)-3-Hydroxytetradecanoyl-[acyl-carrier protein] => trans-Tetradec-2-enoyl-[acp]. (3R)-3-Hydroxytetradecanoyl-[acyl-carrier protein] <=> trans-Tetradec-2-enoyl-[acp] + H2O (R04568, EC 4.2.1.59). Catalysed by 3-hydroxyacyl-[acyl-carrier-protein] dehydratase: 107840026.
Step 24: trans-Tetradec-2-enoyl-[acp] => Tetradecanoyl-[acp]. Tetradecanoyl-[acp] + NAD+ <=> trans-Tetradec-2-enoyl-[acp] + NADH + H+ (R04966, EC 1.3.1.9). Catalysed by enoyl-[acyl-carrier protein] reductase I: 107843945, 107873565. Alternatively: Tetradecanoyl-[acp] + NADP+ <=> trans-Tetradec-2-enoyl-[acp] + NADPH + H+ (R04967, EC 1.3.1.10, 1.3.1.-). Catalysed by enoyl-[acyl-carrier protein] reductase I: 107843945, 107873565; mitochondrial enoyl-[acyl-carrier protein] reductase / trans-2-enoyl-CoA reductase: 107846861, 107848020, 107848301, 107848302.
Step 25: Tetradecanoyl-[acp] + Malonyl-[acyl-carrier protein] => 3-Oxohexadecanoyl-[acp]. Tetradecanoyl-[acp] + Malonyl-[acyl-carrier protein] <=> 3-Oxohexadecanoyl-[acp] + CO2 + Acyl-carrier protein (R04968, EC 2.3.1.179). Catalysed by 3-oxoacyl-[acyl-carrier-protein] synthase II: 107840885, 107853744, 107859130, 107861685, 107864098, 107864105, 107864113, 107873593, 107878191, 124892631.
Step 26: 3-Oxohexadecanoyl-[acp] => (3R)-3-Hydroxypalmitoyl-[acyl-carrier protein]. (3R)-3-Hydroxypalmitoyl-[acyl-carrier protein] + NADP+ <=> 3-Oxohexadecanoyl-[acp] + NADPH + H+ (R04543, EC 1.1.1.100). Catalysed by 3-oxoacyl-[acyl-carrier protein] reductase: 107875809, 107875870, 107875940, 107875941.
Step 27: (3R)-3-Hydroxypalmitoyl-[acyl-carrier protein] => trans-Hexadec-2-enoyl-[acp]. (3R)-3-Hydroxypalmitoyl-[acyl-carrier protein] <=> trans-Hexadec-2-enoyl-[acp] + H2O (R04544, EC 4.2.1.59). Catalysed by 3-hydroxyacyl-[acyl-carrier-protein] dehydratase: 107840026.
Step 28: trans-Hexadec-2-enoyl-[acp] => Hexadecanoyl-[acp]. Hexadecanoyl-[acp] + NAD+ <=> trans-Hexadec-2-enoyl-[acp] + NADH + H+ (R04969, EC 1.3.1.9). Catalysed by enoyl-[acyl-carrier protein] reductase I: 107843945, 107873565. Alternatively: Hexadecanoyl-[acp] + NADP+ <=> trans-Hexadec-2-enoyl-[acp] + NADPH + H+ (R04970, EC 1.3.1.10, 1.3.1.-). Catalysed by enoyl-[acyl-carrier protein] reductase I: 107843945, 107873565; mitochondrial enoyl-[acyl-carrier protein] reductase / trans-2-enoyl-CoA reductase: 107846861, 107848020, 107848301, 107848302.

beta-Oxidation (module M00087, complete in this genome):
Step 1: Palmitoyl-CoA => trans-Hexadec-2-enoyl-CoA. Palmitoyl-CoA + FAD <=> trans-Hexadec-2-enoyl-CoA + FADH2 (R01279, EC 1.3.3.6, 1.3.8.7). Catalysed by acyl-CoA oxidase: 107843433, 107845290, 107845997, 107850447, 107867684; acyl-CoA dehydrogenase: 107870225.
Step 2: trans-Hexadec-2-enoyl-CoA <=> (S)-3-Hydroxyhexadecanoyl-CoA. (S)-3-Hydroxyhexadecanoyl-CoA <=> trans-Hexadec-2-enoyl-CoA + H2O (R04738, EC 4.2.1.17). Catalysed by enoyl-CoA hydratase: 107879181; enoyl-CoA hydratase/3-hydroxyacyl-CoA dehydrogenase: 107839143, 107841025, 107850556, 107855140, 107879966.
Step 3: (S)-3-Hydroxyhexadecanoyl-CoA <=> 3-Oxopalmitoyl-CoA. (S)-3-Hydroxyhexadecanoyl-CoA + NAD+ <=> 3-Oxopalmitoyl-CoA + NADH + H+ (R04737, EC 1.1.1.211, 1.1.1.35). Catalysed by enoyl-CoA hydratase/3-hydroxyacyl-CoA dehydrogenase: 107839143, 107841025, 107850556, 107855140, 107879966.
Step 4: 3-Oxopalmitoyl-CoA <=> Tetradecanoyl-CoA + Acetyl-CoA. Tetradecanoyl-CoA + Acetyl-CoA <=> CoA + 3-Oxopalmitoyl-CoA (R03991, EC 2.3.1.16). Catalysed by acetyl-CoA acyltransferase 1: 107842456, 107863083, 107864515.
Step 5: Tetradecanoyl-CoA => trans-Tetradec-2-enoyl-CoA. Tetradecanoyl-CoA + FAD <=> trans-Tetradec-2-enoyl-CoA + FADH2 (R03990, EC 1.3.3.6, 1.3.8.7). Catalysed by acyl-CoA oxidase: 107843433, 107845290, 107845997, 107850447, 107867684; acyl-CoA dehydrogenase: 107870225.
Step 6: trans-Tetradec-2-enoyl-CoA <=> (S)-3-Hydroxytetradecanoyl-CoA. (S)-3-Hydroxytetradecanoyl-CoA <=> trans-Tetradec-2-enoyl-CoA + H2O (R04740, EC 4.2.1.17). Catalysed by enoyl-CoA hydratase: 107879181; enoyl-CoA hydratase/3-hydroxyacyl-CoA dehydrogenase: 107839143, 107841025, 107850556, 107855140, 107879966.
Step 7: (S)-3-Hydroxytetradecanoyl-CoA <=> 3-Oxotetradecanoyl-CoA. (S)-3-Hydroxytetradecanoyl-CoA + NAD+ <=> 3-Oxotetradecanoyl-CoA + NADH (R04739, EC 1.1.1.211, 1.1.1.35). Catalysed by enoyl-CoA hydratase/3-hydroxyacyl-CoA dehydrogenase: 107839143, 107841025, 107850556, 107855140, 107879966.
Step 8: 3-Oxotetradecanoyl-CoA <=> Lauroyl-CoA + Acetyl-CoA. Lauroyl-CoA + Acetyl-CoA <=> CoA + 3-Oxotetradecanoyl-CoA (R03858, EC 2.3.1.16). Catalysed by acetyl-CoA acyltransferase 1: 107842456, 107863083, 107864515.
Step 9: Lauroyl-CoA => 2-trans-Dodecenoyl-CoA. Lauroyl-CoA + FAD <=> 2-trans-Dodecenoyl-CoA + FADH2 (R03857, EC 1.3.3.6, 1.3.8.7). Catalysed by acyl-CoA oxidase: 107843433, 107845290, 107845997, 107850447, 107867684; acyl-CoA dehydrogenase: 107870225.
Step 10: 2-trans-Dodecenoyl-CoA <=> (S)-3-Hydroxydodecanoyl-CoA. (S)-3-Hydroxydodecanoyl-CoA <=> 2-trans-Dodecenoyl-CoA + H2O (R04170, EC 4.2.1.17). Catalysed by enoyl-CoA hydratase: 107879181; enoyl-CoA hydratase/3-hydroxyacyl-CoA dehydrogenase: 107839143, 107841025, 107850556, 107855140, 107879966.
Step 11: (S)-3-Hydroxydodecanoyl-CoA <=> 3-Oxododecanoyl-CoA. (S)-3-Hydroxydodecanoyl-CoA + NAD+ <=> 3-Oxododecanoyl-CoA + NADH + H+ (R04741, EC 1.1.1.211, 1.1.1.35). Catalysed by enoyl-CoA hydratase/3-hydroxyacyl-CoA dehydrogenase: 107839143, 107841025, 107850556, 107855140, 107879966.
Step 12: 3-Oxododecanoyl-CoA <=> Decanoyl-CoA + Acetyl-CoA. Decanoyl-CoA + Acetyl-CoA <=> CoA + 3-Oxododecanoyl-CoA (R04742, EC 2.3.1.16). Catalysed by acetyl-CoA acyltransferase 1: 107842456, 107863083, 107864515.
Step 13: Decanoyl-CoA => trans-Dec-2-enoyl-CoA. Decanoyl-CoA + FAD <=> trans-Dec-2-enoyl-CoA + FADH2 (R04754, EC 1.3.3.6, 1.3.8.7). Catalysed by acyl-CoA oxidase: 107843433, 107845290, 107845997, 107850447, 107867684; acyl-CoA dehydrogenase: 107870225.
Step 14: trans-Dec-2-enoyl-CoA <=> (S)-Hydroxydecanoyl-CoA. (S)-Hydroxydecanoyl-CoA <=> trans-Dec-2-enoyl-CoA + H2O (R04744, EC 4.2.1.17). Catalysed by enoyl-CoA hydratase: 107879181; enoyl-CoA hydratase/3-hydroxyacyl-CoA dehydrogenase: 107839143, 107841025, 107850556, 107855140, 107879966.
Step 15: (S)-Hydroxydecanoyl-CoA <=> 3-Oxodecanoyl-CoA. (S)-Hydroxydecanoyl-CoA + NAD+ <=> 3-Oxodecanoyl-CoA + NADH + H+ (R04743, EC 1.1.1.211, 1.1.1.35). Catalysed by enoyl-CoA hydratase/3-hydroxyacyl-CoA dehydrogenase: 107839143, 107841025, 107850556, 107855140, 107879966.
Step 16: 3-Oxodecanoyl-CoA <=> Octanoyl-CoA + Acetyl-CoA. Octanoyl-CoA + Acetyl-CoA <=> CoA + 3-Oxodecanoyl-CoA (R03778, EC 2.3.1.16). Catalysed by acetyl-CoA acyltransferase 1: 107842456, 107863083, 107864515.
Step 17: Octanoyl-CoA => trans-Oct-2-enoyl-CoA. Octanoyl-CoA + FAD <=> trans-Oct-2-enoyl-CoA + FADH2 (R03777, EC 1.3.3.6, 1.3.8.7). Catalysed by acyl-CoA oxidase: 107843433, 107845290, 107845997, 107850447, 107867684; acyl-CoA dehydrogenase: 107870225.
Step 18: trans-Oct-2-enoyl-CoA <=> (S)-3-Hydroxyoctanoyl-CoA. (S)-3-Hydroxyoctanoyl-CoA <=> trans-Oct-2-enoyl-CoA + H2O (R04746, EC 4.2.1.17). Catalysed by enoyl-CoA hydratase: 107879181; enoyl-CoA hydratase/3-hydroxyacyl-CoA dehydrogenase: 107839143, 107841025, 107850556, 107855140, 107879966.
Step 19: (S)-3-Hydroxyoctanoyl-CoA <=> 3-Oxooctanoyl-CoA. (S)-3-Hydroxyoctanoyl-CoA + NAD+ <=> 3-Oxooctanoyl-CoA + NADH + H+ (R04745, EC 1.1.1.211, 1.1.1.35). Catalysed by enoyl-CoA hydratase/3-hydroxyacyl-CoA dehydrogenase: 107839143, 107841025, 107850556, 107855140, 107879966.
Step 20: 3-Oxooctanoyl-CoA <=> Hexanoyl-CoA + Acetyl-CoA. Hexanoyl-CoA + Acetyl-CoA <=> CoA + 3-Oxooctanoyl-CoA (R04747, EC 2.3.1.16). Catalysed by acetyl-CoA acyltransferase 1: 107842456, 107863083, 107864515.
Step 21: Hexanoyl-CoA => trans-Hex-2-enoyl-CoA. Hexanoyl-CoA + FAD <=> trans-Hex-2-enoyl-CoA + FADH2 (R04751, EC 1.3.3.6, 1.3.8.7). Catalysed by acyl-CoA oxidase: 107843433, 107845290, 107845997, 107850447, 107867684; acyl-CoA dehydrogenase: 107870225.
Step 22: trans-Hex-2-enoyl-CoA <=> (S)-Hydroxyhexanoyl-CoA. (S)-Hydroxyhexanoyl-CoA <=> trans-Hex-2-enoyl-CoA + H2O (R04749, EC 4.2.1.17). Catalysed by enoyl-CoA hydratase: 107879181; enoyl-CoA hydratase/3-hydroxyacyl-CoA dehydrogenase: 107839143, 107841025, 107850556, 107855140, 107879966.
Step 23: (S)-Hydroxyhexanoyl-CoA <=> 3-Oxohexanoyl-CoA. (S)-Hydroxyhexanoyl-CoA + NAD+ <=> 3-Oxohexanoyl-CoA + NADH + H+ (R04748, EC 1.1.1.211, 1.1.1.35). Catalysed by enoyl-CoA hydratase/3-hydroxyacyl-CoA dehydrogenase: 107839143, 107841025, 107850556, 107855140, 107879966.
Step 24: 3-Oxohexanoyl-CoA <=> Butanoyl-CoA + Acetyl-CoA. Acetyl-CoA + Butanoyl-CoA <=> CoA + 3-Oxohexanoyl-CoA (R01177, EC 2.3.1.16, 2.3.1.9). Catalysed by acetyl-CoA C-acetyltransferase: 107870097, 107878086, 124885390; acetyl-CoA acyltransferase 1: 107842456, 107863083, 107864515.
Step 25: Butanoyl-CoA <=> Crotonoyl-CoA. Butanoyl-CoA + FAD <=> FADH2 + Crotonoyl-CoA (R01175, EC 1.3.3.6, 1.3.8.7). Catalysed by acyl-CoA oxidase: 107843433, 107845290, 107845997, 107850447, 107867684; acyl-CoA dehydrogenase: 107870225.
Step 26: Crotonoyl-CoA <=> (S)-3-Hydroxybutanoyl-CoA. (S)-3-Hydroxybutanoyl-CoA <=> Crotonoyl-CoA + H2O (R03026, EC 4.2.1.17). Catalysed by enoyl-CoA hydratase: 107879181; enoyl-CoA hydratase/3-hydroxyacyl-CoA dehydrogenase: 107839143, 107841025, 107850556, 107855140, 107879966.
Step 27: (S)-3-Hydroxybutanoyl-CoA <=> Acetoacetyl-CoA. (S)-3-Hydroxybutanoyl-CoA + NAD+ <=> Acetoacetyl-CoA + NADH + H+ (R01975, EC 1.1.1.35). Catalysed by enoyl-CoA hydratase/3-hydroxyacyl-CoA dehydrogenase: 107839143, 107841025, 107850556, 107855140, 107879966.
Step 28: Acetoacetyl-CoA <=> Acetyl-CoA. 2 Acetyl-CoA <=> CoA + Acetoacetyl-CoA (R00238, EC 2.3.1.16, 2.3.1.9). Catalysed by acetyl-CoA C-acetyltransferase: 107870097, 107878086, 124885390; acetyl-CoA acyltransferase 1: 107842456, 107863083, 107864515.

Fatty acid biosynthesis, initiation (module M00082, complete in this genome):
Step 1: Acetyl-CoA => Malonyl-CoA. ATP + Acetyl-CoA + HCO3- <=> ADP + Orthophosphate + Malonyl-CoA (R00742, EC 6.4.1.2). Catalysed by acetyl-CoA carboxylase, biotin carboxylase subunit: 107838710; acetyl-CoA carboxylase carboxyl transferase subunit alpha: 107842797; acetyl-CoA carboxylase carboxyl transferase subunit beta: accD (13540227); acetyl-CoA carboxylase biotin carboxyl carrier protein: 107855443, 107871444; acetyl-CoA carboxylase / biotin carboxylase 1: 107850244.
Step 2: Malonyl-CoA => Malonyl-[acyl-carrier protein]. Malonyl-CoA + Acyl-carrier protein <=> CoA + Malonyl-[acyl-carrier protein] (R01626, EC 2.3.1.39). Catalysed by [acyl-carrier-protein] S-malonyltransferase: 107846207.
Step 3: From the substrate of step 1: Acetyl-CoA => Acetyl-[acyl-carrier protein]. Reaction R01624. No gene is listed for this step.
Step 4: Acetyl-[acyl-carrier protein] + Malonyl-[acyl-carrier protein] => Acetoacetyl-[acp]. Reaction R04355 (107840885, 107853744, 107859130, 107861685, 107864098, 107864105, 107864113, 107873593, 107878191, 124892631), as in step 1 of module M00083.
* Alternative to steps 3-4: Acetyl-CoA + Malonyl-[acyl-carrier protein] => Acetoacetyl-[acp]. Acetyl-CoA + Malonyl-[acyl-carrier protein] <=> Acetoacetyl-[acp] + CoA + CO2 (R10707, EC 2.3.1.180). Catalysed by 3-oxoacyl-[acyl-carrier-protein] synthase III: 107848771, 107862888.

beta-Oxidation, peroxisome, VLCFA (module M00861, partly present):
Step 1: (6Z,9Z,12Z,15Z,18Z,21Z)-Tetracosahexaenoyl-CoA => (2E,6Z,9Z,12Z,15Z,18Z,21Z)-Tetracosaheptaenoyl-CoA. (6Z,9Z,12Z,15Z,18Z,21Z)-Tetracosahexaenoyl-CoA + Oxygen <=> (2E,6Z,9Z,12Z,15Z,18Z,21Z)-Tetracosaheptaenoyl-CoA + Hydrogen peroxide (R07934, EC 1.3.3.6). Catalysed by acyl-CoA oxidase: 107843433, 107845290, 107845997, 107850447, 107867684.
Step 2: (2E,6Z,9Z,12Z,15Z,18Z,21Z)-Tetracosaheptaenoyl-CoA => (3R,6Z,9Z,12Z,15Z,18Z,21Z)-3-Hydroxytetracosahexaenoyl-CoA. Reaction R07935. No gene is listed for this step.
Step 3: (3R,6Z,9Z,12Z,15Z,18Z,21Z)-3-Hydroxytetracosahexaenoyl-CoA => (6Z,9Z,12Z,15Z,18Z,21Z)-3-Oxotetracosahexaenoyl-CoA. Reaction R07936. No gene is listed for this step.
Step 4: (6Z,9Z,12Z,15Z,18Z,21Z)-3-Oxotetracosahexaenoyl-CoA => (4Z,7Z,10Z,13Z,16Z,19Z)-Docosahexaenoyl-CoA. (4Z,7Z,10Z,13Z,16Z,19Z)-Docosahexaenoyl-CoA + Acetyl-CoA <=> CoA + (6Z,9Z,12Z,15Z,18Z,21Z)-3-Oxotetracosahexaenoyl-CoA (R07937, EC 2.3.1.16). Catalysed by acetyl-CoA acyltransferase 1: 107842456, 107863083, 107864515.
Step 5: New starting compound: (6Z,9Z,12Z,15Z,18Z)-Tetracosapentaenoyl-CoA => (2E,6Z,9Z,12Z,15Z,18Z)-Tetracosahexaenoyl-CoA. (6Z,9Z,12Z,15Z,18Z)-Tetracosapentaenoyl-CoA + Oxygen <=> (2E,6Z,9Z,12Z,15Z,18Z)-Tetracosahexaenoyl-CoA + Hydrogen peroxide (R07950, EC 1.3.3.6). Catalysed by acyl-CoA oxidase: 107843433, 107845290, 107845997, 107850447, 107867684.
Step 6: (2E,6Z,9Z,12Z,15Z,18Z)-Tetracosahexaenoyl-CoA => (3R,6Z,9Z,12Z,15Z,18Z)-3-Hydroxytetracosapentaenoyl-CoA. Reaction R07951. No gene is listed for this step.
Step 7: (3R,6Z,9Z,12Z,15Z,18Z)-3-Hydroxytetracosapentaenoyl-CoA => (6Z,9Z,12Z,15Z,18Z)-3-Oxotetracosapentaenoyl-CoA. Reaction R07952. No gene is listed for this step.
Step 8: (6Z,9Z,12Z,15Z,18Z)-3-Oxotetracosapentaenoyl-CoA => (4Z,7Z,10Z,13Z,16Z)-Docosapentaenoyl-CoA. (4Z,7Z,10Z,13Z,16Z)-Docosapentaenoyl-CoA + Acetyl-CoA <=> CoA + (6Z,9Z,12Z,15Z,18Z)-3-Oxotetracosapentaenoyl-CoA (R07953, EC 2.3.1.16). Catalysed by acetyl-CoA acyltransferase 1: 107842456, 107863083, 107864515.

Further reactions:
* trans-Hex-2-enoyl-CoA => Hexanoyl-CoA. trans-Hex-2-enoyl-CoA + NADPH + H+ <=> Hexanoyl-CoA + NADP+ (R06985, EC 1.3.1.38). Catalysed by mitochondrial enoyl-[acyl-carrier protein] reductase / trans-2-enoyl-CoA reductase: 107846861, 107848020, 107848301, 107848302.
* trans-Oct-2-enoyl-CoA => Octanoyl-CoA. Octanoyl-CoA + NADP+ <=> trans-Oct-2-enoyl-CoA + NADPH + H+ (R03776, EC 1.3.1.38). Catalysed by mitochondrial enoyl-[acyl-carrier protein] reductase / trans-2-enoyl-CoA reductase: 107846861, 107848020, 107848301, 107848302.
* trans-Dec-2-enoyl-CoA => Decanoyl-CoA. Decanoyl-CoA + NADP+ <=> trans-Dec-2-enoyl-CoA + NADPH + H+ (R04753, EC 1.3.1.38). Catalysed by mitochondrial enoyl-[acyl-carrier protein] reductase / trans-2-enoyl-CoA reductase: 107846861, 107848020, 107848301, 107848302.
* 2-trans-Dodecenoyl-CoA => Lauroyl-CoA. Lauroyl-CoA + NADP+ <=> 2-trans-Dodecenoyl-CoA + NADPH + H+ (R03856, EC 1.3.1.38). Catalysed by mitochondrial enoyl-[acyl-carrier protein] reductase / trans-2-enoyl-CoA reductase: 107846861, 107848020, 107848301, 107848302.
* trans-Tetradec-2-enoyl-CoA => Tetradecanoyl-CoA. Tetradecanoyl-CoA + NADP+ <=> trans-Tetradec-2-enoyl-CoA + NADPH + H+ (R03989, EC 1.3.1.38). Catalysed by mitochondrial enoyl-[acyl-carrier protein] reductase / trans-2-enoyl-CoA reductase: 107846861, 107848020, 107848301, 107848302.
* trans-Hexadec-2-enoyl-CoA => Palmitoyl-CoA. Palmitoyl-CoA + NADP+ <=> trans-Hexadec-2-enoyl-CoA + NADPH + H+ (R01278, EC 1.3.1.38). Catalysed by mitochondrial enoyl-[acyl-carrier protein] reductase / trans-2-enoyl-CoA reductase: 107846861, 107848020, 107848301, 107848302.
* Hexadecanoic acid => Palmitoyl-CoA. ATP + Hexadecanoic acid + CoA <=> AMP + Palmitoyl-CoA + Diphosphate (R01280, EC 6.2.1.3). Catalysed by long-chain-fatty-acid---CoA ligase: 107839318, 107840372, 107840373, 107840375, 107840916, 107851776, 107854884, 107855307, 107864092, 107864341, 107868016, 107878096.
* Hexadecanoyl-[acp] => Hexadecanoic acid. Hexadecanoyl-[acp] + H2O <=> Acyl-carrier protein + Hexadecanoic acid (R01706, EC 3.1.2.14). Catalysed by fatty acyl-ACP thioesterase B: 107841760, 107862897.
* Hexadecanoyl-[acp] => 3-Oxostearoyl-[acp]. Hexadecanoyl-[acp] + Malonyl-[acyl-carrier protein] <=> 3-Oxostearoyl-[acp] + Acyl-carrier protein + CO2 (R07762, EC 2.3.1.179). Catalysed by 3-oxoacyl-[acyl-carrier-protein] synthase II: 107840885, 107853744, 107859130, 107861685, 107864098, 107864105, 107864113, 107873593, 107878191, 124892631.
* 3-Oxostearoyl-[acp] => (3R)-3-Hydroxyoctadecanoyl-[acyl-carrier protein]. 3-Oxostearoyl-[acp] + NADPH + H+ <=> (3R)-3-Hydroxyoctadecanoyl-[acyl-carrier protein] + NADP+ (R07763, EC 1.1.1.100). Catalysed by 3-oxoacyl-[acyl-carrier protein] reductase: 107875809, 107875870, 107875940, 107875941.
* (3R)-3-Hydroxyoctadecanoyl-[acyl-carrier protein] => (2E)-Octadecenoyl-[acp]. (3R)-3-Hydroxyoctadecanoyl-[acyl-carrier protein] <=> (2E)-Octadecenoyl-[acp] + H2O (R07764, EC 2.3.1.-, 4.2.1.-). Catalysed by 3-hydroxyacyl-[acyl-carrier-protein] dehydratase: 107840026.
* (2E)-Octadecenoyl-[acp] => Octadecanoyl-[acyl-carrier protein]. (2E)-Octadecenoyl-[acp] + NADH + H+ <=> Octadecanoyl-[acyl-carrier protein] + NAD+ (R07765, EC 1.3.1.9). Catalysed by enoyl-[acyl-carrier protein] reductase I: 107843945, 107873565.
* Links Octadecanoyl-[acyl-carrier protein] and Oleoyl-[acyl-carrier protein]. Octadecanoyl-[acyl-carrier protein] + 2 Reduced ferredoxin + Oxygen + 2 H+ <=> Oleoyl-[acyl-carrier protein] + 2 Oxidized ferredoxin + 2 H2O (R03370, EC 1.14.19.2). Catalysed by acyl-[acyl-carrier protein] desaturase: 107850471, 107855354, 107863583, 107873041, 107873188.
* Palmitoyl-CoA => Hexadecanoic acid. Palmitoyl-CoA + H2O <=> CoA + Hexadecanoic acid (R01274, EC 3.1.2.22). Catalysed by palmitoyl-protein thioesterase: 107845088, 107856708, 107856709, 107868152, 107871497.
* 3-Oxostearoyl-CoA => 3-Hydroxyoctadecanoyl-CoA. 3-Oxostearoyl-CoA + NADPH + H+ <=> 3-Hydroxyoctadecanoyl-CoA + NADP+ (R07759, EC 1.1.1.330). Catalysed by 17beta-estradiol 17-dehydrogenase / very-long-chain 3-oxoacyl-CoA reductase: 107860712.
* 3-Hydroxyoctadecanoyl-CoA => (2E)-Octadecenoyl-CoA. 3-Hydroxyoctadecanoyl-CoA <=> (2E)-Octadecenoyl-CoA + H2O (R07760, EC 4.2.1.134). Catalysed by very-long-chain (3R)-3-hydroxyacyl-CoA dehydratase: 107851522, 107856569, 107870144.
* (2E)-Octadecenoyl-CoA => Stearoyl-CoA. (2E)-Octadecenoyl-CoA + NADPH + H+ <=> Stearoyl-CoA + NADP+ (R07761, EC 1.3.1.93). Catalysed by very-long-chain enoyl-CoA reductase: 107870238.
* Links Oleoyl-CoA and Linoleoyl-CoA. Oleoyl-CoA + 2 Ferrocytochrome b5 + Oxygen + 2 H+ <=> Linoleoyl-CoA + 2 Ferricytochrome b5 + 2 H2O (R11043, EC 1.14.19.6). Catalysed by omega-6 fatty acid desaturase / acyl-lipid omega-6 desaturase (Delta-12 desaturase): 107843168, 107849596, 107849612, 107851251, 107851421, 107851434, 107851473, 107851685, 107851744, 107873633, 124894986.
* Malonate => Malonyl-CoA. ATP + Malonate + CoA <=> AMP + Diphosphate + Malonyl-CoA (R12300, EC 6.2.1.76, 6.2.1.-). Catalysed by malonyl-CoA/methylmalonyl-CoA synthetase: 107850422, 107861837.

Modules complete in this genome:
* beta-Oxidation, acyl-CoA synthesis (M00086)
* Fatty acid elongation in endoplasmic reticulum (M00415)
* Fatty acid biosynthesis, initiation (M00082)
* Fatty acid biosynthesis, elongation (M00083)
* beta-Oxidation (M00087)
